One subsystem of 28137.14 (emmamglass/PATHGENN), a genome-scale metabolic model of Prevotella veroralis: 3 reactions and 8 genes.
The model file names no subsystems; reactions are grouped by the subsystem or pathway that their identifiers have in BiGG, VMH, KEGG or MetaCyc, so a group may be only a fragment of its pathway.
Gene identifiers with a prefix, such as nii:Nit79A3_1360, appear to be sequence matches in KEGG and can belong to other species.

- R-S-Cysteinylglycine + H2O <-> R-S-Alanine + Glycine in the cytosol. Cytosol Aminopeptidase (EC 3.4.11.1, 3.4.11.2, 3.4.11.23), encoded by nii:Nit79A3_1360 or pje:CRM71_05835 or pfus:ADJ77_09325 or asx:CDL62_03600.
- Cys-Gly + H2O <-> Glycine + L-Cysteine in the cytosol. L-cysteinylglycine dipeptidase (EC 3.4.11.1, 3.4.11.2, 3.4.11.23), encoded by nii:Nit79A3_1360 or pje:CRM71_05835 or pfus:ADJ77_09325 or asx:CDL62_03600.
- H2O2 + 2 GSH -> 2 H2O + Oxidized glutathione in the cytosol. GLUTATHIONE PEROXIDASE 6 (EC 1.11.1.9), encoded by pje:CRM71_05055 or rbm:TEF_02150 or pmz:HMPREF0659_A5081 or pdn:HMPREF9137_0089.

Genes: nii:Nit79A3_1360, pje:CRM71_05835, pfus:ADJ77_09325, asx:CDL62_03600, pje:CRM71_05055, rbm:TEF_02150, pmz:HMPREF0659_A5081, pdn:HMPREF9137_0089

Subsystem: Glutathione metabolism